Cysteine and methionine metabolism in Caulobacter vibrioides NA1000
Subsystem of KBase model GCF_000022005.1, a genome-scale metabolic model of Caulobacter vibrioides NA1000. It holds 15 reactions and 15 genes.
The model file names no subsystems; reactions are grouped by the subsystem or pathway that their identifiers have in BiGG, VMH, KEGG or MetaCyc, so a group may be only a fragment of its pathway.

reaction | equation | compartment | EC | gene rule | PMID
rxn00423_c0: acetyl-CoA:L-serine O-acetyltransferase | Acetyl-CoA + L-Serine -> CoA + O-Acetyl-L-serine | cytosol | 2.3.1.30 | CCNA_02734 | -
rxn00649_c0: O3-acetyl-L-serine:hydrogen-sulfide 2-amino-2-carboxyethyltransferase | H2S + O-Acetyl-L-serine -> Acetate + L-Cysteine | cytosol | 2.5.1.47, 2.5.1.65 | CCNA_03740 or CCNA_01493 | -
rxn00566_c0: L-Cysteine hydrogen-sulfide-lyase (deaminating; pyruvate-forming) | H2O + L-Cysteine -> NH3 + Pyruvate + H+ + H2S | cytosol | 4.1.99.1, 4.4.1.1, 4.4.1.28 | CCNA_01491 | -
rxn05957_c0: O4-succinyl-L-homoserine:hydrogen sulfide S-(3-amino-3-carboxypropyl)transferase | H2S + O-Succinyl-L-homoserine -> Succinate + Homocysteine | cytosol | 2.5.1.-, 2.5.1.48 | metZ [CCNA_02321] | -
rxn03052_c0: 5-Methyltetrahydropteroyltri-L-glutamate:L-homocysteine S-methyltransferase | Homocysteine + 5-Methyltetrahydropteroyltri-L-glutamate <-> L-Methionine + Tetrahydropteroyltri-L-glutamate | cytosol | 2.1.1.14 | metE [CCNA_00515] | -
rxn00126_c0: ATP:L-methionine S-adenosyltransferase | H2O + ATP + L-Methionine -> Phosphate + PPi + S-Adenosyl-L-methionine + H+ | cytosol | 2.5.1.6 | metK [CCNA_00048] | -
rxn06077_c0: L-methionine:oxidized-thioredoxin S-oxidoreductase | H2O + L-Methionine + trdox <-> L-Methionine S-oxide + trdrd | cytosol | 1.8.4.13, 1.8.4.14 | CCNA_01046 | -
rxn06078_c0: O-acetyl-L-homoserine acetate-lyase (L-homocysteine forming) | H2S2O3 + O-Acetyl-L-homoserine + trdrd -> Acetate + H+ + Sulfite + Homocysteine + trdox | cytosol | - | metZ [CCNA_02321] | -
rxn00693_c0: 5-Methyltetrahydrofolate:L-homocysteine S-methyltransferase | Homocysteine + 5-Methyltetrahydrofolate <-> L-Methionine + Tetrahydrofolate | cytosol | 2.1.1.13 | metH [CCNA_02221] and metF [CCNA_02222] | -
rxn05108_c0: 2-keto-4-methylthiobutyrate transamination | L-Glutamate + 4-methylthio 2-oxobutyrate <-> 2-Oxoglutarate + L-Methionine | cytosol | 2.6.1.5, 2.6.1.57 | CCNA_00775 | -
rxn00141_c0: S-Adenosyl-L-homocysteine hydrolase | H2O + S-Adenosyl-homocysteine <-> Homocysteine + Adenosine | cytosol | 3.3.1.1 | CCNA_00257 | -
rxn00952_c0: O-acetyl-L-homoserine:hydrogen sulfide S-(3-amino-3-carboxypropyl)transferase | H2S + O-Acetyl-L-homoserine -> Acetate + Homocysteine | cytosol | 2.5.1.49, 4.2.99.10 | metZ [CCNA_02321] | -
rxn01021_c0: Methylthioadenosine methylthioribohydrolase | H2O + 5-Methylthioadenosine <-> Adenine + 5-Methylthio-D-ribose | cytosol | 3.2.2.16, 3.2.2.9 | CCNA_02349 | -
rxn00143_c0: S-Adenosyl-L-homocysteine homocysteinylribohydrolase | H2O + S-Adenosyl-homocysteine <-> Adenine + S-Ribosylhomocysteine | cytosol | 3.2.2.9 | CCNA_02349 | -
rxn01303_c0: Acetyl-CoA:L-homoserine O-acetyltransferase | Acetyl-CoA + L-Homoserine -> CoA + O-Acetyl-L-homoserine | cytosol | 2.3.1.31 | metX2 [CCNA_00559] and metX1 [CCNA_03309] | -